One subsystem of manualGapfilling (sysbiolux/ISB705MetabolicNetworkModeling), a genome-scale metabolic model of Arabidopsis thaliana: 5 reactions and 5 genes.

- 3 Malonyl-CoA + p-Coumaroyl-CoA -> 3 CO2_c + 4 CoA_c + Isosalipurpol in the unknownCompartment3. Malonyl-CoA:4-Coumaroyl-CoA malonyltransferase(cyclizing), encoded by LAP6 or TT4.
- Dihydrokaempferol + H+_c + NADPH -> NADP+ + cis-3,4-Leucopelargonidin in the unknownCompartment3. cis-3,4-leucopelargonidin:NADP+ 4-oxidoreductase, encoded by DFR.
- 2-Oxoglutarate_c + Oxygen_c + cis-3,4-Leucopelargonidin -> CO2_c + Dihydrokaempferol + H2O_c + Succinate_c in the unknownCompartment3. leucocyanidin,2-oxoglutarate:oxygen oxidoreductase, encoded by AT4G22870 or LDOX.
- NADPH + Taxifolin -> Leucocyanidin + NADP+ in the unknownCompartment3. leucocyanidin:NADP+ 4-oxidoreductase, encoded by DFR.
- 2-Oxoglutarate_c + Leucocyanidin + Oxygen_c -> CO2_c + H2O_c + Succinate_c + Taxifolin in the unknownCompartment3. leucocyanidin,2-oxoglutarate:oxygen oxidoreductase, encoded by AT4G22870 or LDOX.

Subsystem: Flavonoid biosynthesis